MJR8396C (wtscott31/megasphaera-mjr8396c-gem): purine deoxyribonucleosides salvage
Organism: an organism or community that the file does not name
3 reactions and 3 genes.

reaction | equation | compartment | EC | gene rule | PMID
rxn01127_c0: ATP:dAMP phosphotransferase | H+ + ATP + dAMP <=> ADP + dADP | cytosol | 2.7.4.3 | KQ958144_1_24 | -
rxn01509_c0: ATP:(d)GMP phosphotransferase | H+ + ATP + dGMP <=> ADP + dGDP | cytosol | 2.7.4.8 | KQ958206_1_134 | -
rxn06630_c0: ATP:deoxynucleoside-phosphate phosphotransferase | ATP + Deoxynucleoside phosphate <=> ADP + Deoxynucleoside diphosphate | cytosol | 2.7.4.25, 2.7.4.14, 2.7.4.13 | KQ958179_1_70 | -